Pathway: Carbon metabolism - Halomonas sp. H5
KEGG pathway hphz01200
Organism: Halomonas sp. H5 (Prokaryotes > Bacteria > other Gammaproteobacteria > Halomonas)
Projected from a reference pathway through KEGG orthologs, so not all of it need apply to this organism.
Only part of this genome's gene assignments is listed here.
Class: Pathway map

[Citrate cycle, first carbon oxidation, oxaloacetate => 2-oxoglutarate (module M00010, complete in this genome)]
(1) Oxaloacetate + Acetyl-CoA <=> Citrate. Citrate + CoA <=> Acetyl-CoA + H2O + Oxaloacetate (R00351, EC 2.3.3.5). Catalysed by 2-methylcitrate synthase: prpC (ACQ1W9_07490).
(2) Citrate => Isocitrate. Citrate <=> cis-Aconitate + H2O (R01325, EC 4.2.1.3). Catalysed by aconitate hydratase 2 / 2-methylisocitrate dehydratase: acnB (ACQ1W9_09235). Then: Isocitrate <=> cis-Aconitate + H2O (R01900, EC 4.2.1.3). Catalysed by aconitate hydratase 2 / 2-methylisocitrate dehydratase: acnB. Alternatively: Citrate <=> Isocitrate (R01324, EC 4.2.1.3). Catalysed by aconitate hydratase 2 / 2-methylisocitrate dehydratase: acnB.
(3) Isocitrate => 2-Oxoglutarate. Reaction R01899 then R00268 or R00267 or R00709.

[Serine biosynthesis, glycerate-3P => serine (module M00020, partly present)]
(1) 3-Phospho-D-glycerate => 3-Phosphonooxypyruvate. Reaction R01513.
(2) 3-Phosphonooxypyruvate => O-Phospho-L-serine. O-Phospho-L-serine + 2-Oxoglutarate <=> 3-Phosphonooxypyruvate + L-Glutamate (R04173, EC 2.6.1.52). Catalysed by phosphoserine aminotransferase: serC (ACQ1W9_11445).
(3) O-Phospho-L-serine => L-Serine. O-Phospho-L-serine + H2O <=> L-Serine + Orthophosphate (R00582, EC 3.1.3.3). Catalysed by phosphoserine phosphatase: serB (ACQ1W9_05710).

[Entner-Doudoroff pathway, glucose-6P => glyceraldehyde-3P + pyruvate (module M00008, partly present)]
(1) beta-D-Glucose 6-phosphate => D-Glucono-1,5-lactone 6-phosphate. beta-D-Glucose 6-phosphate + NADP+ <=> D-Glucono-1,5-lactone 6-phosphate + NADPH + H+ (R02736, EC 1.1.1.363, 1.1.1.49). Catalysed by glucose-6-phosphate 1-dehydrogenase: zwf (ACQ1W9_15070).
(2) D-Glucono-1,5-lactone 6-phosphate => 6-Phospho-D-gluconate. Reaction R02035.
(3) 6-Phospho-D-gluconate => 2-Dehydro-3-deoxy-6-phospho-D-gluconate. 6-Phospho-D-gluconate <=> 2-Dehydro-3-deoxy-6-phospho-D-gluconate + H2O (R02036, EC 4.2.1.12). Catalysed by phosphogluconate dehydratase: edd (ACQ1W9_14990).
(4) 2-Dehydro-3-deoxy-6-phospho-D-gluconate <=> D-Glyceraldehyde 3-phosphate + Pyruvate. Reaction R05605.

[Further reactions]
* Acetyl-CoA => Malonyl-CoA. ATP + Acetyl-CoA + HCO3- <=> ADP + Orthophosphate + Malonyl-CoA (R00742, EC 6.4.1.2). Catalysed by acetyl-CoA carboxylase, biotin carboxylase subunit: accC (ACQ1W9_11020); acetyl-CoA carboxylase carboxyl transferase subunit beta: accD (ACQ1W9_08015).
* 3-Hydroxypropionyl-CoA => Propenoyl-CoA. 3-Hydroxypropionyl-CoA <=> Propenoyl-CoA + H2O (R03045, EC 4.2.1.17). Catalysed by 3-hydroxyacyl-CoA dehydrogenase / enoyl-CoA hydratase / 3-hydroxybutyryl-CoA epimerase / enoyl-CoA isomerase: fadB (ACQ1W9_07615).
* Crotonoyl-CoA <=> (S)-3-Hydroxybutanoyl-CoA. (S)-3-Hydroxybutanoyl-CoA <=> Crotonoyl-CoA + H2O (R03026, EC 4.2.1.17). Catalysed by 3-hydroxyacyl-CoA dehydrogenase / enoyl-CoA hydratase / 3-hydroxybutyryl-CoA epimerase / enoyl-CoA isomerase: fadB.
* (S)-3-Hydroxybutanoyl-CoA <=> Acetoacetyl-CoA. (S)-3-Hydroxybutanoyl-CoA + NAD+ <=> Acetoacetyl-CoA + NADH + H+ (R01975, EC 1.1.1.35). Catalysed by 3-hydroxyacyl-CoA dehydrogenase / enoyl-CoA hydratase / 3-hydroxybutyryl-CoA epimerase / enoyl-CoA isomerase: fadB.
* Phosphoenolpyruvate => Oxaloacetate. Orthophosphate + Oxaloacetate <=> H2O + Phosphoenolpyruvate + CO2 (R00345, EC 4.1.1.31). Catalysed by phosphoenolpyruvate carboxylase: ppc (ACQ1W9_12160).
* Succinate <=> Succinyl-CoA. ATP + Succinate + CoA <=> ADP + Orthophosphate + Succinyl-CoA (R00405, EC 6.2.1.5). Catalysed by succinyl-CoA synthetase alpha subunit: sucD (ACQ1W9_13810); succinyl-CoA synthetase beta subunit: sucC (ACQ1W9_13815).
* D-Glyceraldehyde 3-phosphate + Glycerone phosphate <=> D-Fructose 1,6-bisphosphate. D-Fructose 1,6-bisphosphate <=> Glycerone phosphate + D-Glyceraldehyde 3-phosphate (R01068, EC 4.1.2.13). Catalysed by fructose-bisphosphate aldolase, class II: fba (ACQ1W9_18520).
* D-Erythrose 4-phosphate + Glycerone phosphate => Sedoheptulose 1,7-bisphosphate. Sedoheptulose 1,7-bisphosphate <=> Glycerone phosphate + D-Erythrose 4-phosphate (R01829, EC 4.1.2.13). Catalysed by fructose-bisphosphate aldolase, class II: fba.
* D-Ribose 5-phosphate <=> D-Ribulose 5-phosphate (R01056, EC 5.3.1.6). Catalysed by ribose 5-phosphate isomerase A: rpiA (ACQ1W9_00090).
* alpha-D-Glucose => alpha-D-Glucose 6-phosphate. ATP + alpha-D-Glucose <=> ADP + alpha-D-Glucose 6-phosphate (R01786, EC 2.7.1.2). Catalysed by glucokinase: glk (ACQ1W9_14995).
* Phosphoenolpyruvate => Pyruvate. ATP + Pyruvate <=> ADP + Phosphoenolpyruvate (R00200, EC 2.7.1.40). Catalysed by pyruvate kinase: pyk (ACQ1W9_00445), pyk (ACQ1W9_11275).
* Glycine => Ammonia. Glycine + Tetrahydrofolate + NAD+ <=> 5,10-Methylenetetrahydrofolate + Ammonia + CO2 + NADH + H+ (R01221, EC 1.4.1.27). Catalysed by glycine cleavage system T protein (aminomethyltransferase): gcvT (ACQ1W9_10215).
* beta-D-Glucose 6-phosphate => D-Glucono-1,5-lactone 6-phosphate. beta-D-Glucose 6-phosphate + NAD+ <=> D-Glucono-1,5-lactone 6-phosphate + NADH + H+ (R10907, EC 1.1.1.363). Catalysed by glucose-6-phosphate 1-dehydrogenase: zwf.
* 10-Formyltetrahydrofolate => 5,10-Methenyltetrahydrofolate. 5,10-Methenyltetrahydrofolate + H2O <=> 10-Formyltetrahydrofolate + H+ (R01655, EC 3.5.4.9). Catalysed by methylenetetrahydrofolate dehydrogenase (NADP+) / methenyltetrahydrofolate cyclohydrolase: folD (ACQ1W9_09305).
* 5,10-Methenyltetrahydrofolate => 5,10-Methylenetetrahydrofolate. 5,10-Methylenetetrahydrofolate + NADP+ <=> 5,10-Methenyltetrahydrofolate + NADPH (R01220, EC 1.5.1.5). Catalysed by methylenetetrahydrofolate dehydrogenase (NADP+) / methenyltetrahydrofolate cyclohydrolase: folD.
* [Protein]-S8-aminomethyldihydrolipoyllysine + Tetrahydrofolate <=> Dihydrolipoylprotein + 5,10-Methylenetetrahydrofolate + Ammonia (R04125, EC 2.1.2.10). Catalysed by glycine cleavage system T protein (aminomethyltransferase): gcvT.
* 2-Methylcitrate => 2-Methyl-trans-aconitate. 2-Methylcitrate <=> 2-Methyl-trans-aconitate + H2O (R11263, EC 4.2.1.117). Catalysed by 2-methylcitrate dehydratase (2-methyl-trans-aconitate forming): acnD (ACQ1W9_07495).
* (Z)-But-2-ene-1,2,3-tricarboxylate <=> (2S,3R)-3-Hydroxybutane-1,2,3-tricarboxylate. (2S,3R)-3-Hydroxybutane-1,2,3-tricarboxylate <=> (Z)-But-2-ene-1,2,3-tricarboxylate + H2O (R04425, EC 4.2.1.99). Catalysed by aconitate hydratase 2 / 2-methylisocitrate dehydratase: acnB.
* Pyruvate => Acetyl-CoA. Pyruvate + CoA + NAD+ <=> Acetyl-CoA + CO2 + NADH + H+ (R00209, EC 1.2.1.104). Catalysed by pyruvate dehydrogenase E1 component: aceE (ACQ1W9_16040).
* Crotonoyl-CoA => Butanoyl-CoA. Butanoyl-CoA + NAD+ <=> Crotonoyl-CoA + NADH + H+ (R01171, EC 1.3.1.44). Catalysed by enoyl-[acyl-carrier protein] reductase / trans-2-enoyl-CoA reductase (NAD+): fabV (ACQ1W9_03555).
* 2-Oxoglutarate => Succinyl-CoA. 2-Oxoglutarate + CoA + NAD+ <=> Succinyl-CoA + CO2 + NADH + H+ (R08549, EC 1.2.1.105). Catalysed by 2-oxoglutarate dehydrogenase E2 component (dihydrolipoamide succinyltransferase): odhB (ACQ1W9_13825).
* L-Serine => Ammonia + Pyruvate. L-Serine <=> Pyruvate + Ammonia (R00220, EC 4.3.1.19). Catalysed by threonine dehydratase: ilvA (ACQ1W9_00095), eutB (ACQ1W9_04930).
* Formaldehyde => Formate. Formaldehyde + NAD+ + H2O <=> Formate + NADH + H+ (R00604, EC 1.2.1.46). Catalysed by glutathione-independent formaldehyde dehydrogenase: fdhA (ACQ1W9_15375).

[Other genes on the map]
* prpB (ACQ1W9_07485): methylisocitrate lyase [K03417; EC 4.1.3.30]

[Modules complete in this genome]
* Citrate cycle, first carbon oxidation, oxaloacetate => 2-oxoglutarate (M00010)
* Pentose phosphate pathway, non-oxidative phase, fructose-6P => ribose-5P (M00007)
